A KEGG organism pathway
Organism: Bacillus sp. FCW2 (Prokaryotes > Bacteria > Bacilli > Bacillus)
Genes are placed on KEGG's reference pathway by orthology. The organism may not use every step.
Only part of this genome's gene assignments is listed here.

Reactions
- D-Glucose 1-phosphate => UDP-glucose. UTP + D-Glucose 1-phosphate <=> Diphosphate + UDP-glucose (R00289, EC 2.7.7.9). Catalysed by UTP--glucose-1-phosphate uridylyltransferase: galU (K3G25_12065), galU (K3G25_17135).
- D-Glucose 1-phosphate => CDP-glucose. CTP + D-Glucose 1-phosphate <=> Diphosphate + CDP-glucose (R00956, EC 2.7.7.33). Catalysed by glucose-1-phosphate cytidylyltransferase: rfbF (K3G25_16180).
- D-Glucose => D-Glucose 6-phosphate. ATP + D-Glucose <=> ADP + D-Glucose 6-phosphate (R00299, EC 2.7.1.2). Catalysed by glucokinase: glcK (K3G25_05875).
- alpha,alpha'-Trehalose 6-phosphate => D-Glucose + D-Glucose 6-phosphate. H2O + alpha,alpha'-Trehalose 6-phosphate <=> D-Glucose + D-Glucose 6-phosphate (R00837, EC 3.2.1.122). Catalysed by maltose-6'-phosphate glucosidase: glvA (K3G25_18605).
- alpha,alpha-Trehalose => alpha,alpha'-Trehalose 6-phosphate. alpha,alpha-Trehalose + Protein N(pi)-phospho-L-histidine <=> alpha,alpha'-Trehalose 6-phosphate + Protein histidine (R02780, EC 2.7.1.201). Catalysed by sugar PTS system EIIA component: K3G25_07285; trehalose PTS system EIIBC or EIIBCA component: treP (K3G25_18825).
- Cellobiose => 6-Phospho-beta-D-glucosyl-(1,4)-D-glucose. Protein N(pi)-phospho-L-histidine + Cellobiose <=> Protein histidine + 6-Phospho-beta-D-glucosyl-(1,4)-D-glucose (R11172, EC 2.7.1.205). Catalysed by cellobiose PTS system EIIB component: K3G25_11545; cellobiose PTS system EIIC component: celB (K3G25_11535), celB (K3G25_11590), celB (K3G25_11665).
- 6-Phospho-beta-D-glucosyl-(1,4)-D-glucose => D-Glucose 6-phosphate + D-Glucose. 6-Phospho-beta-D-glucosyl-(1,4)-D-glucose + H2O <=> D-Glucose + D-Glucose 6-phosphate (R00839, EC 3.2.1.86). Catalysed by 6-phospho-beta-glucosidase: licH (K3G25_11600); 6-phospho-beta-glucosidase: bglA (K3G25_08645), K3G25_11530.
- Maltose => Maltose 6'-phosphate. Protein N(pi)-phospho-L-histidine + Maltose <=> Protein histidine + Maltose 6'-phosphate (R04111, EC 2.7.1.208). Catalysed by sugar PTS system EIIA component: K3G25_07285.
- Maltose 6'-phosphate => D-Glucose + D-Glucose 6-phosphate. H2O + Maltose 6'-phosphate <=> D-Glucose + D-Glucose 6-phosphate (R00838, EC 3.2.1.122). Catalysed by maltose-6'-phosphate glucosidase: glvA.
- Dextrin => D-Glucose. Dextrin + H2O <=> D-Glucose + Dextrin (R01791, EC 3.2.1.10). Catalysed by oligo-1,6-glucosidase: K3G25_16610.
- Sucrose => D-Glucose + D-Fructose. Sucrose + H2O <=> D-Fructose + D-Glucose (R00801, EC 3.2.1.10, 3.2.1.26). Catalysed by oligo-1,6-glucosidase: K3G25_16610; beta-fructofuranosidase: K3G25_13270.
- Sucrose 6-phosphate => D-Fructose + D-Glucose 6-phosphate. Sucrose 6-phosphate + H2O <=> D-Fructose + D-Glucose 6-phosphate (R03921, EC 3.2.1.26). Catalysed by beta-fructofuranosidase: K3G25_13270.
- Isomaltose => D-Glucose. Isomaltose + H2O <=> alpha-D-Glucose + D-Glucose (R01718, EC 3.2.1.10). Catalysed by oligo-1,6-glucosidase: K3G25_16610.
- Sucrose => Levan + D-Glucose. D-Glucose + Levan <=> Sucrose + Levan (R05140, EC 2.4.1.10). Catalysed by levansucrase: K3G25_10615.

Name of this pathway: Starch and sucrose metabolism - Bacillus sp. FCW2
KEGG pathway bafc00500
Class: Metabolism > Carbohydrate metabolism
